Citrobacter_freundii_UCI_32_SEED_model (linsalrob/Genotype-Phenotype-Modeling): Taurine and hypotaurine metabolism
Organism: Citrobacter freundii UCI 32
3 reactions and 4 genes.
The model file names no subsystems; reactions are grouped by the subsystem or pathway that their identifiers have in BiGG, VMH, KEGG or MetaCyc, so a group may be only a fragment of its pathway.

reaction | equation | compartment | EC | gene rule | PMID
ATP:acetate phosphotransferase | H+ + ATP + Acetate <=> Acetylphosphate + ADP | cytosol_0 | 2.7.2.1 | kb|g.212103.CDS.3393 or kb|g.212103.CDS.3595 | -
Acetyl-CoA:orthophosphate acetyltransferase | H+ + Phosphate + Acetyl-CoA <=> Acetylphosphate + CoA | cytosol_0 | 2.3.1.8 | kb|g.212103.CDS.3402 | -
Taurine, 2-oxoglutarate:O2 oxidoreductase (sulfite-forming) | Taurine + 2-Oxoglutarate + O2 => Succinate + CO2 + Aminoacetaldehyde + Sulfite | cytosol_0 | 1.14.11.17 | kb|g.212103.CDS.415 | -

Genes: kb|g.212103.CDS.3393, kb|g.212103.CDS.3595, kb|g.212103.CDS.415, kb|g.212103.CDS.3402